Arginine and proline metabolism in Escherichia coli KTE71
Subsystem of AGORA2 Escherichia coli KTE71, a genome-scale metabolic model of Escherichia coli KTE71, version 2.01. It holds 45 reactions and 71 genes.

1. 1-Pyrroline-4-hydroxy-2-carboxylate aminohydrolase (decyclizing), EC 3.5.4.22
   1-Pyrroline-4-hydroxy-2-carboxylate + Water + proton <-> 2,5-Dioxopentanoate + Ammonium  (cytosol)
   Genes: A1UE_RS19540

2. 5-deoxyadenosine nuclosidase
   5-Deoxyadenosine + Water -> 5-deoxyribose + Adenine  (cytosol)

3. Trans-aconitate methyltransferase, EC 2.1.1.144
   trans-Aconitate + S-Adenosyl-L-methionine -> E-3-carboxy-2-pentenedioate 6-methyl ester + S-Adenosyl-L-homocysteine  (cytosol)
   Genes: A1UE_RS13500 or WP_001286597.1

4. S-Adenosyl-L-methionine:[myelin-basic-protein]-arginine N-omega methyltransferase
   S-Adenosyl-L-methionine + [Myeline basic protein] L-arginine <-> S-Adenosyl-L-homocysteine + proton + [Myeline basic protein] N(omega)-methyl-L-arginine  (cytosol)
   Genes: WP_000096006.1

5. acetylornithine transaminase, EC 2.6.1.11
   N(2)-acetyl-L-ornithine + 2-Oxoglutarate <-> 2-acetamido-5-oxopentanoate + L-glutamate  (cytosol)
   Genes: 1182678.3.4988_7.peg

6. glutamate 5-kinase, EC 2.7.2.11
   ATP + L-glutamate -> ADP + L-Glutamate 5-phosphate  (cytosol)
   Genes: 1182678.3.670.peg

7. Glutamate-5-semialdehyde dehydrogenase, reversible, EC 1.2.1.41
   L-Glutamate 5-phosphate + proton + Nicotinamide adenine dinucleotide phosphate - reduced <-> L-Glutamate 5-semialdehyde + Nicotinamide adenine dinucleotide phosphate + hydrogenphosphate  (cytosol)
   Genes: A1UE_RS20070

8. ornithine transacetylase, EC 2.3.1.35
   N(2)-acetyl-L-ornithine + L-glutamate <-> N-acetyl-L-glutamate(2-) + Ornithine  (cytosol)
   Genes: 1182678.3.4987.peg

9. acetylglutamate kinase, EC 2.7.2.8
   N-acetyl-L-glutamate(2-) + ATP -> N-acetyl-L-gamma-glutamyl phosphate(3-) + ADP  (cytosol)
   Genes: (WP_001295507.1 or A1UE_RS00065) or (A1UE_RS00065 or WP_001295507.1)

10. L-Arginine:glycine amidinotransferase
   4-Aminobutanoate + L-arginine <-> 4-Guanidinobutanoate + Ornithine  (cytosol)
   Genes: A1UE_RS00125 or A1UE_RS07960 or A1UE_RS21460 or A1UE_RS17705

11. 4-Guanidinobutanoate amidinohydrolase
   4-Guanidinobutanoate + Water <-> 4-Aminobutanoate + Urea  (cytosol)
   Genes: WP_001301240.1 or A1UE_RS23870

12. urease, EC 3.5.1.5
   Water + 2 proton + Urea -> Carbon dioxide + 2 Ammonium  (cytosol)
   Genes: (A1UE_RS06680 and A1UE_RS06690 and A1UE_RS06685) or ((A1UE_RS06705 or WP_001021388.1) and (A1UE_RS06695 or WP_000966484.1) and unknown gene and (A1UE_RS06700 or WP_001142971.1))

13. Adenosylmethionine Decarboxylase, EC 4.1.1.50
   S-Adenosyl-L-methionine + proton -> S-Adenosylmethioninamine + Carbon dioxide  (cytosol)
   Genes: A1UE_RS20930

14. allophanate hydrolase, EC 3.5.1.54
   Allophanate + Water + 3 proton -> 2 Carbon dioxide + 2 Ammonium  (cytosol)
   Genes: WP_000912724.1 or (A1UE_RS18240 and A1UE_RS18245)

15. amidase, EC 3.5.1.4
   4-Guanidinobutanamide + Water -> 4-Guanidinobutanoate + Ammonium  (cytosol)
   Genes: A1UE_RS20395

16. amidase, EC 3.5.1.4
   Water + 2-Phenylacetamide -> Ammonium + phenylacetate  (cytosol)
   Genes: A1UE_RS20395

17. amidase, EC 3.5.1.4
   Acetamide + Water -> Acetate + Ammonium  (cytosol)
   Genes: A1UE_RS20395

18. amidase, EC 3.5.1.4
   Acrylamide + Water -> acrylate + Ammonium  (cytosol)
   Genes: A1UE_RS20395

19. arginine decarboxylase, EC 4.1.1.19
   L-arginine + proton -> agmatinium(2+) + Carbon dioxide  (cytosol)
   Genes: A1UE_RS22755 or A1UE_RS05385 or (WP_016241061.1 or WP_001300904.1)

20. agmatinase, EC 3.5.3.11
   agmatinium(2+) + Water -> Putrescine + Urea  (cytosol)
   Genes: WP_000105566.1 or A1UE_RS05380

21. Spermidine:putrescine 4-aminobutyltransferase
   Putrescine + Spermidine <-> trimethylenediaminium + Homospermidine  (cytosol)
   Genes: A1UE_RS00160 or WP_001295694.1

22. Putrescine:putrescine 4-aminobutyltransferase (ammonia-forming)
   2 Putrescine <-> Homospermidine + Ammonium  (cytosol)
   Genes: WP_001295694.1 or A1UE_RS00160

23. Putrescine Transaminase, EC 2.6.1.29
   2-Oxoglutarate + Putrescine -> 4-Aminobutanal + L-glutamate  (cytosol)
   Genes: WP_001301395.1 or A1UE_RS04555

24. Arginine racemase
   L-arginine <-> D-arginine  (cytosol)
   Genes: A1UE_RS00625 or A1UE_RS08450

25. Arginine succinyltransferase, EC 2.3.1.109
   L-arginine + Succinyl-CoA -> Coenzyme A + proton + N2-Succinyl-L-arginine  (cytosol)
   Genes: WP_000989422.1 or A1UE_RS11740

26. Succinylarginine dihydrolase, EC 2.6.1.69
   2 Water + 2 proton + N2-Succinyl-L-arginine -> Carbon dioxide + 2 Ammonium + N2-Succinyl-L-ornithine  (cytosol)
   Genes: A1UE_RS11750 or WP_016241324.1

27. Succinylornithine transaminase, EC 2.6.1.81
   2-Oxoglutarate + N2-Succinyl-L-ornithine -> L-glutamate + N2-Succinyl-L-glutamate 5-semialdehyde  (cytosol)
   Genes: A1UE_RS11735

28. Succinylglutamic semialdehyde dehydrogenase, EC 1.2.1.71
   Water + Nicotinamide adenine dinucleotide + N2-Succinyl-L-glutamate 5-semialdehyde -> 2 proton + Nicotinamide adenine dinucleotide - reduced + N2-Succinyl-L-glutamate  (cytosol)
   Genes: A1UE_RS11745

29. Succinylglutamate desuccinylase, EC 3.5.1.96
   Water + N2-Succinyl-L-glutamate -> L-glutamate + Succinate  (cytosol)
   Genes: (A1UE_RS11755 or WP_000368506.1) or (WP_000368506.1 or A1UE_RS11755)

30. Carbamate kinase
   ATP + Carbon dioxide + Ammonium -> ADP + Carbamoyl phosphate + 2 proton  (cytosol)
   Genes: WP_000855388.1 or A1UE_RS19015

31. N-acetylornithine carbamoyltransferase, EC 2.1.3.9
   N(2)-acetyl-L-ornithine + Carbamoyl phosphate -> N-Acetyl-L-citrulline + hydrogenphosphate  (cytosol)
   Genes: WP_000098614.1 or A1UE_RS07955 or WP_000087280.1 or A1UE_RS05370

32. Creatinine iminohydrolase
   creatinine + Water + proton <-> N-Methylhydantoin + Ammonium  (cytosol)
   Genes: WP_001176295.1 or A1UE_RS14535

33. L-Erythro-4-Hydroxyglutamate:2-Oxoglutarate Aminotransferase, EC 2.6.1.1
   2-Oxoglutarate + erythro-4-hydroxy-L-glutamate(1-) -> 4-hydroxy-2-oxoglutarate(2-) + L-glutamate  (cytosol)
   Genes: WP_000462687.1 or A1UE_RS17180

34. 2-dehydro-3-deoxy-phosphogluconate aldolase, EC 4.1.2.14
   4-hydroxy-2-oxoglutarate(2-) <-> glyoxylate + Pyruvate  (cytosol)
   Genes: (A1UE_RS11225 and A1UE_RS11225) or A1UE_RS11225

35. gamma-glutamyl-gamma aminobutyric acid dehydrogenase, EC 1.2.1.-
   gamma-glutamyl-gamma-butyraldehyde + Water + Nicotinamide adenine dinucleotide phosphate <-> gamma-glutamyl-gamma aminobutyric acid + 2 proton + Nicotinamide adenine dinucleotide phosphate - reduced  (cytosol)
   Genes: A1UE_RS14415 or (WP_000799956.1 or A1UE_RS02760)

36. Gamma-glutamyl-gamma aminobutyric acid dehydrogenase, NAD, EC 1.2.1.-
   gamma-glutamyl-gamma-butyraldehyde + Water + Nicotinamide adenine dinucleotide <-> gamma-glutamyl-gamma aminobutyric acid + 2 proton + Nicotinamide adenine dinucleotide - reduced  (cytosol)
   Genes: A1UE_RS14415 or (A1UE_RS02760 or WP_000799956.1)

37. methylthioadenosine nucleosidase, EC 3.2.2.16
   5-Methylthioadenosine + Water -> 5-Methylthio-D-ribose + Adenine  (cytosol)
   Genes: A1UE_RS20755 and A1UE_RS20755

38. L-ProlineNADP+ 5-oxidoreductase, EC 1.5.1.2
   Nicotinamide adenine dinucleotide phosphate + L-proline <-> 1-Pyrroline-5-carboxylate + 2 proton + Nicotinamide adenine dinucleotide phosphate - reduced  (cytosol)
   Genes: A1UE_RS19845 or WP_001295331.1

39. L-ProlineNAD+ 5-Oxidoreductase, EC 1.5.1.2, 1.5.99.8
   Nicotinamide adenine dinucleotide + L-proline -> 1-Pyrroline-5-carboxylate + 2 proton + Nicotinamide adenine dinucleotide - reduced  (cytosol)
   Genes: WP_001295331.1 or A1UE_RS19845

40. Proline Dehydrogenase, EC 1.5.-.-, 1.5.99.8
   Flavin adenine dinucleotide oxidized + L-proline -> 1-Pyrroline-5-carboxylate + Flavin adenine dinucleotide reduced + proton  (cytosol)
   Genes: A1UE_RS16060

41. Proline dehydrogenase (trans-4-Hydroxy-L-proline), EC 1.5.99.8
   trans-4-hydroxy-L-proline + Flavin adenine dinucleotide oxidized <-> L-1-Pyrroline-3-hydroxy-5-carboxylate + Flavin adenine dinucleotide reduced + proton  (cytosol)
   Genes: A1UE_RS16060

42. Glutathionylspermidine amidase, EC 3.5.1.78
   Glutathionylspermidine + Water -> Reduced glutathione + Spermidine  (cytosol)
   Genes: A1UE_RS04940

43. Glutathionylspermidine synthetase, EC 6.3.1.8
   ATP + Reduced glutathione + Spermidine -> ADP + Glutathionylspermidine + proton + hydrogenphosphate  (cytosol)
   Genes: A1UE_RS04940

44. Spermidine acetyltransferase, EC 2.3.1.57
   Acetyl-CoA + Spermidine -> N(1)-acetylspermidinium(2+) + Coenzyme A + proton  (cytosol)
   Genes: WP_001138581.1 or A1UE_RS12655

45. Spermidine acetyltransferase (N8), EC 2.3.1.57, 2.6.1.29
   Acetyl-CoA + Spermidine -> Coenzyme A + proton + N(8)-acetylspermidinium(2+)  (cytosol)
   Genes: WP_001138581.1 or A1UE_RS12655

Genes: A1UE_RS19540, WP_001301240.1, A1UE_RS23870, WP_001295507.1, A1UE_RS00065, WP_000098614.1, A1UE_RS07955, WP_000087280.1, A1UE_RS05370, A1UE_RS13500, WP_001286597.1, 1182678.3.4988_7.peg, A1UE_RS20930, WP_000105566.1, A1UE_RS05380, WP_000912724.1, A1UE_RS18240, A1UE_RS18245, A1UE_RS20395, A1UE_RS00125, A1UE_RS07960, A1UE_RS21460, A1UE_RS17705, A1UE_RS22755, A1UE_RS05385, WP_016241061.1, WP_001300904.1, A1UE_RS00625, A1UE_RS08450, WP_000989422.1, A1UE_RS11740, WP_000855388.1, A1UE_RS19015, WP_001176295.1, A1UE_RS14535, A1UE_RS11225, WP_000462687.1, A1UE_RS17180, A1UE_RS20070, A1UE_RS14415, WP_000799956.1, A1UE_RS02760, 1182678.3.670.peg, A1UE_RS04940, WP_000096006.1, A1UE_RS20755, 1182678.3.4987.peg, A1UE_RS19845, WP_001295331.1, A1UE_RS16060, A1UE_RS00160, WP_001295694.1, WP_001301395.1, A1UE_RS04555, A1UE_RS11750, WP_016241324.1, A1UE_RS11755, WP_000368506.1, A1UE_RS11745, A1UE_RS11735, WP_001138581.1, A1UE_RS12655, A1UE_RS06680, A1UE_RS06690, A1UE_RS06685, A1UE_RS06705, WP_001021388.1, A1UE_RS06695, WP_000966484.1, A1UE_RS06700, WP_001142971.1